Phosphonate and phosphinate metabolism in Arabidopsis thaliana
Subsystem of Arabidopsis (sysbiolux/ISB705MetabolicNetworkModeling), a genome-scale metabolic model of Arabidopsis thaliana. It holds 3 reactions and 2 genes.
The model file names no subsystems; reactions are grouped by the subsystem or pathway that their identifiers have in BiGG, VMH, KEGG or MetaCyc, so a group may be only a fragment of its pathway.

- 3-Phosphonopyruvate -> CO2 + Phosphonoacetaldehyde. 2,3-biphosphoglycerate-independent phosphoglycerate mutase family protein / phosphoglyceromutase family protein, no gene assigned.
- (2-Aminoethyl)phosphonate + CTP_c -> CMP-2-aminoethylphosphonate + Pyrophosphate_x. ethanolamine-phosphate cytidylyltransferase, putative / phosphorylethanolamine transferase, putative / CTP:phosphoethanolamine cytidylyltransferase, putative, encoded by PECT1 [AT2G38670].
- CMP-2-aminoethylphosphonate + Diacylglycerol -> CMP + Diacylglyceryl-2-aminoethylphosphonate. aminoalcoholphosphotransferase (AAPT1), encoded by AAPT1 [AT1G13560].